One subsystem of iJR904 (mtefagh/sparseQFCA.jl), a genome-scale metabolic model of Escherichia coli str. K-12 substr. MG1655: 27 reactions and 53 genes (part 2 of 2).
The model file names no subsystems; reactions are grouped by the subsystem or pathway that their identifiers have in BiGG, VMH, KEGG or MetaCyc, so a group may be only a fragment of its pathway.

8. D-glucose transport in via proton symport
   0.777485 ATP C10H12N5O13P3 [cytosol] + 2.58029 D-Glucose [cytosol] + D-Glucose [extracellular space] + 0.151342 GTP C10H12N5O14P3 [cytosol] + 0.777485 H2O [cytosol] + 2.7681 H+ [extracellular space] + 0.193338 5-Phospho-alpha-D-ribose 1-diphosphate [cytosol] + 0.151342 Uridine [cytosol] + 0.777485 L-Valine [extracellular space] + 1.7681 Xanthine [extracellular space] + 12.516 D-Xylose [cytosol] + 8.29637e-17 D-Xylose [extracellular space] => 0.777485 ADP C10H12N5O10P2 [cytosol] + 3.58029 D-Fructose [cytosol] + 0.151342 GDP C10H12N5O11P2 [cytosol] + 3.69692 H+ [cytosol] + 0.777485 Phosphate [cytosol] + 0.193338 Diphosphate [cytosol] + 0.151342 UMP C9H11N2O9P [cytosol] + 0.777485 L-Valine [cytosol] + 1.57476 Xanthine [cytosol] + 0.193338 Xanthosine 5'-phosphate [cytosol] + 12.516 D-Xylulose [cytosol]
   Genes: galP [b2943] and udk [b2066] and livF [b3454] and livG [b3455] and livM [b3456] and livH [b3457] and livJ [b3460] and xanP [b3654] and gpt [b0238] and xylA [b3565] and xylA [b3565] and xylE [b4031]

9. Cytidine transport in via proton symport
   2.98061e-14 2-Hydroxy-3-oxopropanoate [cytosol] + 1.18235 2-keto-4-methylthiobutyrate [cytosol] + 37.0637 C'-(3-Indolyl)-glycerol 3-phosphate [cytosol] + 1.13563e-13 3-Methyl-2-oxobutanoate [cytosol] + 1.13563e-13 L-Alanine [cytosol] + 0.0169835 ATP C10H12N5O13P3 [cytosol] + Cytidine [extracellular space] + 1.05836e-17 DUMP C9H11N2O8P [cytosol] + 1.322e-12 Alpha-D-Galactose 1-phosphate [cytosol] + 1.64211 D-Glucose [cytosol] + 1.18235 L-Glutamate [cytosol] + 0.0099227 GTP C10H12N5O14P3 [cytosol] + 2.82359e-15 H2O [cytosol] + 93678.8 H+ [extracellular space] + 1.05836e-17 5,10-Methylenetetrahydrofolate [cytosol] + 2.98061e-14 NADH [cytosol] + 0.143245 5-Phospho-alpha-D-ribose 1-diphosphate [cytosol] + 3.83493e-17 L-Serine [cytosol] + 0.859331 Tetradecanoate (n-C14:0) [extracellular space] + 6.5766e-14 L-Tyrosine [cytosol] + 1.95518e-17 UDP-N-acetyl-D-glucosamine [cytosol] + 1.95518e-17 Undecaprenyl-diphospho-N-acetylmuramoyl-L-alanyl-D-glutamyl-meso-2,6-diaminopimeloyl-D-alanyl-D-alanine [cytosol] + 1.322e-12 UDPglucose [cytosol] + 93666.7 Uracil [extracellular space] + 10.3902 Uridine [extracellular space] + 2.30909e-14 Xanthine [cytosol] + 0.120422 Xanthosine [cytosol] + 2.83191e-07 D-Xylose [cytosol] + 3.21781e-15 D-Xylose [extracellular space] + 0.0169832 D-Xylulose [cytosol] => 0.0169835 ADP C10H12N5O10P2 [cytosol] + 1.18235 2-Oxoglutarate [cytosol] + Cytidine [cytosol] + 1.05836e-17 7,8-Dihydrofolate [cytosol] + 1.05836e-17 DTMP C10H13N2O8P [cytosol] + 1.64211 D-Fructose [cytosol] + 1.322e-12 D-Glucose 1-phosphate [cytosol] + 37.0637 Glyceraldehyde 3-phosphate [cytosol] + 0.0099227 GDP C10H12N5O11P2 [cytosol] + 2.98061e-14 (R)-Glycerate [cytosol] + 93678.8 H+ [cytosol] + 37.0637 Indole [cytosol] + 1.18235 L-Methionine [cytosol] + 2.98061e-14 NAD+ [cytosol] + 2.86194e-15 Phosphate [cytosol] + 0.143245 Diphosphate [cytosol] + 1.13563e-13 Pyruvate [cytosol] + 3.83493e-17 L-Tryptophan [cytosol] + 0.859331 Tetradecanoate (n-C14:0) [cytosol] + 6.5766e-14 L-Tyrosine [extracellular space] + 1.95518e-17 Undecaprenyl-diphospho-N-acetylmuramoyl-(N-acetylglucosamine)-L-ala-D-glu-meso-2,6-diaminopimeloyl-D-ala-D-ala [cytosol] + 1.95518e-17 UDP C9H11N2O12P2 [cytosol] + 1.322e-12 UDPgalactose [cytosol] + 0.153168 UMP C9H11N2O9P [cytosol] + 93666.5 Uracil [cytosol] + 10.3803 Uridine [cytosol] + 1.13558e-13 L-Valine [cytosol] + 4.80269e-18 L-Valine [extracellular space] + 1.33209e-14 Xanthine [extracellular space] + 9.76996e-15 Xanthosine 5'-phosphate [cytosol] + 0.120422 Xanthosine [extracellular space] + 0.0169835 D-Xylulose 5-phosphate [cytosol]
   Genes: nupG [b2964] and thyA [b2827] and trpA [b1260] and trpB [b1261] and trpA [b1260] and trpB [b1261] and garR [b3125] and fadL [b2344] and tyrP [b1907] and murG [b0090] and galT [b0758] and upp [b2498] and uraA [b2497] and udk [b2066] and nupG [b2964] and xapB [b2406] and livF [b3454] and livG [b3455] and livM [b3456] and livH [b3457] and livJ [b3460] and brnQ [b0401] and avtA [b3572] and xanP [b3654] and gpt [b0238] and xapB [b2406] and xylA [b3565] and xylA [b3565] and xylB [b3564] and xylF [b3566] and xylG [b3567] and xylH [b3568] and xylE [b4031]

10. Adenosine transport in via proton symport
   6.45119e-13 2-Hydroxy-3-oxopropanoate [cytosol] + 5.1266 2-keto-4-methylthiobutyrate [cytosol] + 149.976 C'-(3-Indolyl)-glycerol 3-phosphate [cytosol] + 1.94869e-13 3-Methyl-2-oxobutanoate [cytosol] + Adenosine [extracellular space] + 1.94869e-13 L-Alanine [cytosol] + 0.0919243 ATP C10H12N5O13P3 [cytosol] + 1.03125e-17 DUMP C9H11N2O8P [cytosol] + 2.67739e-12 Alpha-D-Galactose 1-phosphate [cytosol] + 5.2248 D-Glucose [cytosol] + 5.1266 L-Glutamate [cytosol] + 0.0762216 GTP C10H12N5O14P3 [cytosol] + 10.6663 H+ [extracellular space] + 1.03125e-17 5,10-Methylenetetrahydrofolate [cytosol] + 6.45119e-13 NADH [cytosol] + 0.810323 5-Phospho-alpha-D-ribose 1-diphosphate [cytosol] + 2.73287e-19 L-Serine [cytosol] + 1.5859e-15 L-Threonine [cytosol] + 2.18082e-16 Reduced thioredoxin [cytosol] + 0.445059 Tetradecanoate (n-C14:0) [extracellular space] + 2.6441e-14 L-Tyrosine [cytosol] + 1.21022e-17 UDP-N-acetyl-D-glucosamine [cytosol] + 1.21022e-17 Undecaprenyl-diphospho-N-acetylmuramoyl-L-alanyl-D-glutamyl-meso-2,6-diaminopimeloyl-D-alanyl-D-alanine [cytosol] + 2.67739e-12 UDPglucose [cytosol] + 0.0164783 Uracil [cytosol] + 1.09684e-14 Uracil [extracellular space] + 6.29268 Uridine [extracellular space] + 2.18082e-16 UTP C9H11N2O15P3 [cytosol] + 3.19533 Xanthine [extracellular space] + 0.266785 Xanthosine [cytosol] + 0.000311774 D-Xylose [cytosol] + 4.2409e-16 D-Xylose [extracellular space] + 0.0916125 D-Xylulose [cytosol] => 1.5859e-15 2-Oxobutanoate [cytosol] + Adenosine [cytosol] + 0.0919243 ADP C10H12N5O10P2 [cytosol] + 5.1266 2-Oxoglutarate [cytosol] + 1.03125e-17 7,8-Dihydrofolate [cytosol] + 1.03125e-17 DTMP C10H13N2O8P [cytosol] + 2.18082e-16 DUTP C9H11N2O14P3 [cytosol] + 5.2248 D-Fructose [cytosol] + 2.67739e-12 D-Glucose 1-phosphate [cytosol] + 149.976 Glyceraldehyde 3-phosphate [cytosol] + 0.0762216 GDP C10H12N5O11P2 [cytosol] + 6.45119e-13 (R)-Glycerate [cytosol] + 3.1076e-17 H2O [cytosol] + 10.8344 H+ [cytosol] + 149.976 Indole [cytosol] + 5.1266 L-Methionine [cytosol] + 6.45119e-13 NAD+ [cytosol] + 1.5859e-15 Ammonium [cytosol] + 1.87279e-16 Phosphate [cytosol] + 0.810323 Diphosphate [cytosol] + 1.94869e-13 Pyruvate [cytosol] + 2.18082e-16 Oxidized thioredoxin [cytosol] + 2.73287e-19 L-Tryptophan [cytosol] + 0.445059 Tetradecanoate (n-C14:0) [cytosol] + 2.6441e-14 L-Tyrosine [extracellular space] + 1.21022e-17 Undecaprenyl-diphospho-N-acetylmuramoyl-(N-acetylglucosamine)-L-ala-D-glu-meso-2,6-diaminopimeloyl-D-ala-D-ala [cytosol] + 1.21022e-17 UDP C9H11N2O12P2 [cytosol] + 2.67739e-12 UDPgalactose [cytosol] + 0.0926999 UMP C9H11N2O9P [cytosol] + 6.21646 Uridine [cytosol] + 1.94865e-13 L-Valine [cytosol] + 3.98139e-18 L-Valine [extracellular space] + 2.40148 Xanthine [cytosol] + 0.793845 Xanthosine 5'-phosphate [cytosol] + 0.266785 Xanthosine [extracellular space] + 0.0919243 D-Xylulose 5-phosphate [cytosol]
   Genes: nupG [b2964] and nrdD [b4238] and ilvA [b3772] and thyA [b2827] and trpA [b1260] and trpB [b1261] and trpA [b1260] and trpB [b1261] and garR [b3125] and fadL [b2344] and tyrP [b1907] and murG [b0090] and galT [b0758] and upp [b2498] and uraA [b2497] and udk [b2066] and nupG [b2964] and xapB [b2406] and livF [b3454] and livG [b3455] and livM [b3456] and livH [b3457] and livJ [b3460] and brnQ [b0401] and avtA [b3572] and xanP [b3654] and gpt [b0238] and xapB [b2406] and xylA [b3565] and xylA [b3565] and xylB [b3564] and xylF [b3566] and xylG [b3567] and xylH [b3568] and xylE [b4031]

11. Lysine/Cadaverine antiporter
   1.72285e-13 2-Hydroxy-3-oxopropanoate [cytosol] + 1.82077e-14 2-keto-4-methylthiobutyrate [cytosol] + 22.1739 C'-(3-Indolyl)-glycerol 3-phosphate [cytosol] + 1 3-Methyl-2-oxobutanoate [cytosol] + 1 L-Alanine [cytosol] + 0.00159699 ATP C10H12N5O13P3 [cytosol] + 8.76838e-17 DUMP C9H11N2O8P [cytosol] + 9.43462e-14 Alpha-D-Galactose 1-phosphate [cytosol] + 0.39172 D-Glucose [cytosol] + 1.82077e-14 L-Glutamate [cytosol] + 0.0208239 GTP C10H12N5O14P3 [cytosol] + 1.62259e-15 H2O [cytosol] + 8.91407 H+ [extracellular space] + L-Lysine [extracellular space] + 8.76838e-17 5,10-Methylenetetrahydrofolate [cytosol] + 1.72285e-13 NADH [cytosol] + 1.87275 5-Phospho-alpha-D-ribose 1-diphosphate [cytosol] + 6.95923e-17 L-Serine [cytosol] + 3.13763 Tetradecanoate (n-C14:0) [extracellular space] + 1.34661e-14 L-Tyrosine [cytosol] + 9.89641e-18 UDP-N-acetyl-D-glucosamine [cytosol] + 9.89641e-18 Undecaprenyl-diphospho-N-acetylmuramoyl-L-alanyl-D-glutamyl-meso-2,6-diaminopimeloyl-D-alanyl-D-alanine [cytosol] + 9.43462e-14 UDPglucose [cytosol] + 0.303384 Uracil [cytosol] + 2.1377e-13 Uracil [extracellular space] + 0.0208239 Uridine [cytosol] + 4.89647 Xanthine [extracellular space] + 0.120023 Xanthosine [cytosol] + 0.000508074 D-Xylose [cytosol] + 1.78309e-15 D-Xylose [extracellular space] + 0.00108891 D-Xylulose [cytosol] => 0.00159699 ADP C10H12N5O10P2 [cytosol] + 1.82077e-14 2-Oxoglutarate [cytosol] + CO2 [cytosol] + 8.76838e-17 7,8-Dihydrofolate [cytosol] + 8.76838e-17 DTMP C10H13N2O8P [cytosol] + 0.39172 D-Fructose [cytosol] + 9.43462e-14 D-Glucose 1-phosphate [cytosol] + 22.1739 Glyceraldehyde 3-phosphate [cytosol] + 0.0208239 GDP C10H12N5O11P2 [cytosol] + 1.72285e-13 (R)-Glycerate [cytosol] + 7.93649 H+ [cytosol] + 22.1739 Indole [cytosol] + 1.82077e-14 L-Methionine [cytosol] + 1.72285e-13 NAD+ [cytosol] + 1.69218e-15 Phosphate [cytosol] + 1.87275 Diphosphate [cytosol] + 1 Pyruvate [cytosol] + 6.95923e-17 L-Tryptophan [cytosol] + 3.13763 Tetradecanoate (n-C14:0) [cytosol] + 1.34661e-14 L-Tyrosine [extracellular space] + 9.89641e-18 Undecaprenyl-diphospho-N-acetylmuramoyl-(N-acetylglucosamine)-L-ala-D-glu-meso-2,6-diaminopimeloyl-D-ala-D-ala [cytosol] + 9.89641e-18 UDP C9H11N2O12P2 [cytosol] + 9.43462e-14 UDPgalactose [cytosol] + 0.324208 UMP C9H11N2O9P [cytosol] + 2.46343e-13 Uridine [extracellular space] + 1 L-Valine [cytosol] + 2.71846e-19 L-Valine [extracellular space] + 3.3271 Xanthine [cytosol] + 1.56937 Xanthosine 5'-phosphate [cytosol] + 0.120023 Xanthosine [extracellular space] + 0.00159699 D-Xylulose 5-phosphate [cytosol]
   Genes: cadB [b4132] and cadA [b4131] and thyA [b2827] and trpA [b1260] and trpB [b1261] and trpA [b1260] and trpB [b1261] and garR [b3125] and fadL [b2344] and tyrP [b1907] and murG [b0090] and galT [b0758] and upp [b2498] and uraA [b2497] and udk [b2066] and nupG [b2964] and xapB [b2406] and livF [b3454] and livG [b3455] and livM [b3456] and livH [b3457] and livJ [b3460] and brnQ [b0401] and avtA [b3572] and xanP [b3654] and gpt [b0238] and xapB [b2406] and xylA [b3565] and xylA [b3565] and xylB [b3564] and xylF [b3566] and xylG [b3567] and xylH [b3568] and xylE [b4031]

12. 4 aminobutyrate reversible transport in via proton symport
   1.41432e-13 2-Hydroxy-3-oxopropanoate [cytosol] + 1.39129 2-keto-4-methylthiobutyrate [cytosol] + 0.84 C'-(3-Indolyl)-glycerol 3-phosphate [cytosol] + 187.599 3-Methyl-2-oxobutanoate [cytosol] + 4-Aminobutanoate [extracellular space] + 187.599 L-Alanine [cytosol] + 2.20108 ATP C10H12N5O13P3 [cytosol] + 43 CDPdiacylglycerol (E coli) [cytosol] + 0.2 DUMP C9H11N2O8P [cytosol] + 46000 FAD [cytosol] + 9200 Alpha-D-Galactose 1-phosphate [cytosol] + 1.41261 D-Glucose [cytosol] + 2.39129 L-Glutamate [cytosol] + 3.12887 GTP C10H12N5O14P3 [cytosol] + 16.5446 H+ [extracellular space] + 8.33992e-17 5,10-Methylenetetrahydrofolate [cytosol] + 1.41432e-13 NADH [cytosol] + 1 Ammonium [cytosol] + Nicotinate D-ribonucleotide [cytosol] + 4.03304e-15 5-Phospho-alpha-D-ribose 1-diphosphate [cytosol] + Putrescine [cytosol] + 2150 L-Serine [cytosol] + 46000 Succinate [cytosol] + 1.5859e-15 L-Threonine [cytosol] + 17.5891 Reduced thioredoxin [cytosol] + 5.04243 Tetradecanoate (n-C14:0) [extracellular space] + 1.15697e-15 L-Tyrosine [cytosol] + 6.57139e-17 UDP-N-acetyl-D-glucosamine [cytosol] + 6.57139e-17 Undecaprenyl-diphospho-N-acetylmuramoyl-L-alanyl-D-glutamyl-meso-2,6-diaminopimeloyl-D-alanyl-D-alanine [cytosol] + 9200 UDPglucose [cytosol] + 1.42203e-13 Uracil [extracellular space] + 9.3016 Uridine [extracellular space] + 14.5122 UTP C9H11N2O15P3 [cytosol] + 0.000181159 L-Valine [extracellular space] + 3.71573 Xanthine [extracellular space] + 0.515182 Xanthosine [cytosol] + 6.3477e-17 D-Xylose [extracellular space] + 0.000900385 D-Xylulose [cytosol] => 1.5859e-15 2-Oxobutanoate [cytosol] + 4-Aminobutanoate [cytosol] + 0.201082 ADP C10H12N5O10P2 [cytosol] + 1.39129 2-Oxoglutarate [cytosol] + AMP C10H12N5O7P [cytosol] + 2150 CMP C9H12N3O8P [cytosol] + 3.07692 DGTP C10H12N5O13P3 [cytosol] + 8.33992e-17 7,8-Dihydrofolate [cytosol] + 8.33992e-17 DTMP C10H13N2O8P [cytosol] + 0.2 DUDP C9H11N2O11P2 [cytosol] + 14.5122 DUTP C9H11N2O14P3 [cytosol] + 46000 FADH2 [cytosol] + 1.41261 D-Fructose [cytosol] + 46000 Fumarate [cytosol] + 9200 D-Glucose 1-phosphate [cytosol] + 0.84 Glyceraldehyde 3-phosphate [cytosol] + 0.0519486 GDP C10H12N5O11P2 [cytosol] + L-Glutamate [extracellular space] + 1.41432e-13 (R)-Glycerate [cytosol] + 17.5889 H2O [cytosol] + 2166.6 H+ [cytosol] + 0.84 Indole [cytosol] + 1.39129 L-Methionine [cytosol] + 1 NAD+ [cytosol] + 0.000181159 Phosphate [cytosol] + 2 Diphosphate [cytosol] + 43 Phosphatidylserine (Ecoli) [cytosol] + Putrescine [extracellular space] + 187.599 Pyruvate [cytosol] + 17.5891 Oxidized thioredoxin [cytosol] + 9.30404e-16 L-Tryptophan [cytosol] + 5.04243 Tetradecanoate (n-C14:0) [cytosol] + 1.15697e-15 L-Tyrosine [extracellular space] + 6.57139e-17 Undecaprenyl-diphospho-N-acetylmuramoyl-(N-acetylglucosamine)-L-ala-D-glu-meso-2,6-diaminopimeloyl-D-ala-D-ala [cytosol] + 6.57139e-17 UDP C9H11N2O12P2 [cytosol] + 9200 UDPgalactose [cytosol] + 0.0519486 UMP C9H11N2O9P [cytosol] + 1.42155e-13 Uracil [cytosol] + 9.24965 Uridine [cytosol] + 187.599 L-Valine [cytosol] + 3.71573 Xanthine [cytosol] + 3.98521e-15 Xanthosine 5'-phosphate [cytosol] + 0.515182 Xanthosine [extracellular space] + 0.000900385 D-Xylulose 5-phosphate [cytosol] + 6.34668e-17 D-Xylose [cytosol]
   Genes: gabP [b2663] and gltP [b4077] and nadE [b1740] and nadD [b0639] and pssA [b2585] and potE [b0692] and nrdD [b4238] and nrdD [b4238] and sdhC [b0721] and sdhD [b0722] and sdhA [b0723] and sdhB [b0724] and ilvA [b3772] and thyA [b2827] and trpA [b1260] and trpB [b1261] and trpA [b1260] and trpB [b1261] and garR [b3125] and fadL [b2344] and tyrP [b1907] and murG [b0090] and galT [b0758] and upp [b2498] and uraA [b2497] and pyrH [b0171] and udk [b2066] and nupG [b2964] and xapB [b2406] and livF [b3454] and livG [b3455] and livM [b3456] and livH [b3457] and livJ [b3460] and brnQ [b0401] and avtA [b3572] and xanP [b3654] and gpt [b0238] and xapB [b2406] and xylA [b3565] and xylA [b3565] and xylB [b3564] and xylF [b3566] and xylG [b3567] and xylH [b3568] and xylE [b4031]

13. Fumarate transport via proton symport (3 H)
   3.2305e-14 2-Hydroxy-3-oxopropanoate [cytosol] + 3.60822e-16 C'-(3-Indolyl)-glycerol 3-phosphate [cytosol] + 1.69482e-32 3-Methyl-2-oxobutanoate [cytosol] + 1.69482e-32 L-Alanine [cytosol] + 0.117348 ATP C10H12N5O13P3 [cytosol] + Fumarate [extracellular space] + 2.24158 D-Glucose [cytosol] + 1.28065 GTP C10H12N5O14P3 [cytosol] + 0.117348 H2O [cytosol] + 5.76972 H+ [extracellular space] + 3.2305e-14 NADH [cytosol] + 1.21063e-16 5-Phospho-alpha-D-ribose 1-diphosphate [cytosol] + 0.715053 Tetradecanoate (n-C14:0) [extracellular space] + 1.28065 Uridine [cytosol] + 0.117348 L-Valine [extracellular space] + 1.845 Xanthine [extracellular space] + 1.5365e-16 Xanthosine [cytosol] + 36.9599 D-Xylose [cytosol] + 0.20967 D-Xylose [extracellular space] => 0.117348 ADP C10H12N5O10P2 [cytosol] + 2.24158 D-Fructose [cytosol] + Fumarate [cytosol] + 3.60822e-16 Glyceraldehyde 3-phosphate [cytosol] + 1.28065 GDP C10H12N5O11P2 [cytosol] + 3.2305e-14 (R)-Glycerate [cytosol] + 7.16772 H+ [cytosol] + 3.60822e-16 Indole [cytosol] + 3.2305e-14 NAD+ [cytosol] + 0.117348 Phosphate [cytosol] + 1.21063e-16 Diphosphate [cytosol] + 1.69482e-32 Pyruvate [cytosol] + 0.715053 Tetradecanoate (n-C14:0) [cytosol] + 1.28065 UMP C9H11N2O9P [cytosol] + 0.117348 L-Valine [cytosol] + 1.845 Xanthine [cytosol] + 1.21063e-16 Xanthosine 5'-phosphate [cytosol] + 1.5365e-16 Xanthosine [extracellular space] + 37.1696 D-Xylulose [cytosol]
   Genes: dcuA [b4138] and trpA [b1260] and trpB [b1261] and garR [b3125] and fadL [b2344] and udk [b2066] and livF [b3454] and livG [b3455] and livM [b3456] and livH [b3457] and livJ [b3460] and brnQ [b0401] and avtA [b3572] and xanP [b3654] and gpt [b0238] and xapB [b2406] and xylA [b3565] and xylA [b3565] and xylE [b4031]

14. Fumarate transport via proton symport (2 H)
   4.81931e-14 2-Hydroxy-3-oxopropanoate [cytosol] + 1.91475e-14 C'-(3-Indolyl)-glycerol 3-phosphate [cytosol] + 3.28495e-17 3-Methyl-2-oxobutanoate [cytosol] + 3.28495e-17 L-Alanine [cytosol] + 0.344882 ATP C10H12N5O13P3 [cytosol] + Fumarate [extracellular space] + 6.1114 D-Glucose [cytosol] + 2.55027 GTP C10H12N5O14P3 [cytosol] + 0.344882 H2O [cytosol] + 11.4123 H+ [extracellular space] + 4.81931e-14 NADH [cytosol] + 1.07735e-16 5-Phospho-alpha-D-ribose 1-diphosphate [cytosol] + 0.0385971 Tetradecanoate (n-C14:0) [extracellular space] + 6.29268 Uridine [extracellular space] + 0.344882 L-Valine [extracellular space] + 1.845 Xanthine [extracellular space] + 1.83782e-16 Xanthosine [cytosol] + 78.6243 D-Xylose [cytosol] + 1.23607 D-Xylose [extracellular space] => 0.344882 ADP C10H12N5O10P2 [cytosol] + 6.1114 D-Fructose [cytosol] + Fumarate [cytosol] + 1.91475e-14 Glyceraldehyde 3-phosphate [cytosol] + 2.55027 GDP C10H12N5O11P2 [cytosol] + 4.81931e-14 (R)-Glycerate [cytosol] + 14.3075 H+ [cytosol] + 1.91475e-14 Indole [cytosol] + 4.81931e-14 NAD+ [cytosol] + 0.344882 Phosphate [cytosol] + 1.07735e-16 Diphosphate [cytosol] + 3.28495e-17 Pyruvate [cytosol] + 0.0385971 Tetradecanoate (n-C14:0) [cytosol] + 2.55027 UMP C9H11N2O9P [cytosol] + 3.74242 Uridine [cytosol] + 0.344882 L-Valine [cytosol] + 1.845 Xanthine [cytosol] + 1.07735e-16 Xanthosine 5'-phosphate [cytosol] + 1.83782e-16 Xanthosine [extracellular space] + 79.8604 D-Xylulose [cytosol]
   Genes: dctA [b3528] and trpA [b1260] and trpB [b1261] and garR [b3125] and fadL [b2344] and udk [b2066] and nupG [b2964] and livF [b3454] and livG [b3455] and livM [b3456] and livH [b3457] and livJ [b3460] and brnQ [b0401] and avtA [b3572] and xanP [b3654] and gpt [b0238] and xapB [b2406] and xylA [b3565] and xylA [b3565] and xylE [b4031]

15. Uridine transport in via proton symport
   H+ [extracellular space] + Uridine [extracellular space] => H+ [cytosol] + Uridine [cytosol]
   Genes: nupG [b2964]

16. Thymidine transport in via proton symport
   H+ [extracellular space] + Thymidine C10H14N2O5 [extracellular space] => H+ [cytosol] + Thymidine C10H14N2O5 [cytosol]
   Genes: nupG [b2964]

17. L-serine via sodium symport
   Sodium [extracellular space] + L-Serine [extracellular space] => Sodium [cytosol] + L-Serine [cytosol]
   Genes: sstT [b3089]

18. Na+/Proline-L symporter
   Sodium [extracellular space] + L-Proline [extracellular space] => Sodium [cytosol] + L-Proline [cytosol]
   Genes: putP [b1015]

19. Sodium proton antiporter (H:NA is 1.5)
   3 H+ [extracellular space] + 2 Sodium [cytosol] => 3 H+ [cytosol] + 2 Sodium [extracellular space]
   Genes: nhaB [b1186]

20. Sodium proton antiporter  HNA is 11
   H+ [extracellular space] + Sodium [cytosol] <=> H+ [cytosol] + Sodium [extracellular space]
   Genes: chaA [b1216]

21. L-threonine  via sodium symport
   Sodium [extracellular space] + L-Threonine [extracellular space] => Sodium [cytosol] + L-Threonine [cytosol]
   Genes: sstT [b3089]

22. H2O transport via diffusion
   H2O [extracellular space] <=> H2O [cytosol]

23. Succinate transport via proton symport (2 H)
   2 H+ [extracellular space] + Succinate [extracellular space] => 2 H+ [cytosol] + Succinate [cytosol]
   Genes: dctA [b3528]

24. Inosine transport in via proton symport
   H+ [extracellular space] + Inosine [extracellular space] => H+ [cytosol] + Inosine [cytosol]
   Genes: nupG [b2964]

25. Succintate transport via proton symport (3 H)
   3 H+ [extracellular space] + Succinate [extracellular space] => 3 H+ [cytosol] + Succinate [cytosol]
   Genes: dcuA [b4138]

26. Guanine reversible transport via proton symport
   Guanine [extracellular space] + H+ [extracellular space] => Guanine [cytosol] + H+ [cytosol]
   Genes: xanP [b3654]

27. Phosphate reversible transport via symport
   H+ [extracellular space] + Phosphate [extracellular space] <=> H+ [cytosol] + Phosphate [cytosol]
   Genes: pitA [b3493]

Subsystem: Transport, extracellular